A KEGG organism pathway
Organism: Enterobacter sp. DSM 30060 (Prokaryotes > Bacteria > Enterobacteria > Enterobacter)
Projected from a reference pathway through KEGG orthologs, so not all of it need apply to this organism.

## Reaction sequence 1
1. Sulfate => Adenylyl sulfate. ATP + Sulfate <=> Diphosphate + Adenylyl sulfate (R00529, EC 2.7.7.4). Catalysed by sulfate adenylyltransferase subunit 1: cysN (HWQ15_03235); sulfate adenylyltransferase subunit 2: cysD (HWQ15_03240).
2. Adenylyl sulfate => 3'-Phosphoadenylyl sulfate. ATP + Adenylyl sulfate <=> ADP + 3'-Phosphoadenylyl sulfate (R00509, EC 2.7.1.25). Catalysed by adenylylsulfate kinase: cysC (HWQ15_03230).
3. 3'-Phosphoadenylyl sulfate => Sulfite. Thioredoxin + 3'-Phosphoadenylyl sulfate <=> Thioredoxin disulfide + Sulfite + Adenosine 3',5'-bisphosphate (R02021, EC 1.8.4.8). Catalysed by phosphoadenosine phosphosulfate reductase: cysH (HWQ15_03255).
4. Sulfite => Hydrogen sulfide. Hydrogen sulfide + 3 NADP+ + 3 H2O <=> Sulfite + 3 NADPH + 3 H+ (R00858, EC 1.8.1.2). Catalysed by sulfite reductase (NADPH) flavoprotein alpha-component: cysJ (HWQ15_03265); sulfite reductase (NADPH) hemoprotein beta-component: cysI (HWQ15_03260).

The pathway described above: Sulfur cycle - Enterobacter sp. DSM 30060
KEGG pathway ens01320
Class: Pathway map

## Modules complete in this genome
* Cysteine biosynthesis, serine => cysteine (M00021)
* Assimilatory sulfate reduction, sulfate => H2S (M00176)
